One subsystem of Lactobacillus salivarius strain KLW003 (Tjmoutinho/Lactobacillus), a genome-scale metabolic model of Ligilactobacillus salivarius: 12 reactions and 15 genes.
The model file names no subsystems; reactions are grouped by the subsystem or pathway that their identifiers have in BiGG, VMH, KEGG or MetaCyc, so a group may be only a fragment of its pathway.

1. UTP:D-Tagatose 6-phosphate 1-phosphotransferase, EC 2.7.1.11
   UTP + D-Tagatose 6-phosphate <-> UDP + H+ + D-Tagatose 1,6-biphosphate  (cytosol)
   Genes: 1624__SBML_DOT^SBML_DOT__peg_._1173 or 1624__SBML_DOT^SBML_DOT__peg_._1583 or 1624__SBML_DOT^SBML_DOT__peg_._984

2. CTP:D-Tagatose 6-phosphate 1-phosphotransferase, EC 2.7.1.11
   CTP + D-Tagatose 6-phosphate <-> H+ + CDP + D-Tagatose 1,6-biphosphate  (cytosol)
   Genes: 1624__SBML_DOT^SBML_DOT__peg_._1173 or 1624__SBML_DOT^SBML_DOT__peg_._1583 or 1624__SBML_DOT^SBML_DOT__peg_._984

3. ATP:D-tagatose-6-phosphate 1-phosphotransferase, EC 2.7.1.11, 2.7.1.144, 2.7.1.56
   ATP + D-Tagatose 6-phosphate <-> ADP + H+ + D-Tagatose 1,6-biphosphate  (cytosol)
   Genes: 1624__SBML_DOT^SBML_DOT__peg_._117 or 1624__SBML_DOT^SBML_DOT__peg_._1840 or (1624__SBML_DOT^SBML_DOT__peg_._1173 or 1624__SBML_DOT^SBML_DOT__peg_._1583 or 1624__SBML_DOT^SBML_DOT__peg_._984) or 1624__SBML_DOT^SBML_DOT__peg_._2035

4. ITP:D-Tagatose 6-phosphate 1-phosphotransferase, EC 2.7.1.11
   ITP + D-Tagatose 6-phosphate <-> H+ + IDP + D-Tagatose 1,6-biphosphate  (cytosol)
   Genes: 1624__SBML_DOT^SBML_DOT__peg_._1173 or 1624__SBML_DOT^SBML_DOT__peg_._1583 or 1624__SBML_DOT^SBML_DOT__peg_._984

5. UDPglucose 4-epimerase, EC 5.1.3.2
   UDP-glucose <-> UDP-galactose  (cytosol)
   Genes: 1624__SBML_DOT^SBML_DOT__peg_._2034 or 1624__SBML_DOT^SBML_DOT__peg_._2063 or 1624__SBML_DOT^SBML_DOT__peg_._354 or 1624__SBML_DOT^SBML_DOT__peg_._819

6. UDP-D-galactopyranose furanomutase, EC 5.4.99.9
   UDP-galactose <-> UDP-D-galacto-1,4-furanose  (cytosol)
   Genes: 1624__SBML_DOT^SBML_DOT__peg_._1013

7. UTP:alpha-D-galactose-1-phosphate uridylyltransferase, EC 2.7.7.10
   UTP + D-Galactose 1-phosphate <-> PPi + UDP-galactose  (cytosol)
   Genes: 1624__SBML_DOT^SBML_DOT__peg_._2033 or 1624__SBML_DOT^SBML_DOT__peg_._2043

8. a-galactosidase (stachyose), EC 3.2.1.22
   H2O + Stachyose -> Galactose + Melitose  (cytosol)
   Genes: 1624__SBML_DOT^SBML_DOT__peg_._2032 or 1624__SBML_DOT^SBML_DOT__peg_._794

9. melibiose galactohydrolase, EC 3.2.1.22
   H2O + Melibiose <-> D-Glucose + Galactose  (cytosol)
   Genes: 1624__SBML_DOT^SBML_DOT__peg_._2032 or 1624__SBML_DOT^SBML_DOT__peg_._794

10. ATP:D-galactose 1-phosphotransferase, EC 2.7.1.6
   ATP + Galactose <-> ADP + H+ + D-Galactose 1-phosphate  (cytosol)
   Genes: 1624__SBML_DOT^SBML_DOT__peg_._2035

11. Raffinose galactohydrolase, EC 3.2.1.22
   H2O + Melitose -> Sucrose + Galactose  (cytosol)
   Genes: 1624__SBML_DOT^SBML_DOT__peg_._2032 or 1624__SBML_DOT^SBML_DOT__peg_._794

12. rxn03838, EC 3.2.1.22
   H2O + Manninotriose -> Galactose + Melibiose  (cytosol)
   Genes: 1624__SBML_DOT^SBML_DOT__peg_._2032 or 1624__SBML_DOT^SBML_DOT__peg_._794

Subsystem: Galactose metabolism